Pyruvate metabolism in Prevotella stercorea (metagenomic species pangenome msp_0275)
Subsystem of Gut microbiome atlas model msp_0275, a genome-scale metabolic model of Prevotella stercorea (metagenomic species pangenome msp_0275). It holds 17 reactions.
The model file names no subsystems; reactions are grouped by the subsystem or pathway that their identifiers have in BiGG, VMH, KEGG or MetaCyc, so a group may be only a fragment of its pathway.

1. ATP:pyruvate,orthophosphate phosphotransferase (rxn00151), EC 2.7.9.1
   PPi + AMP + Phosphoenolpyruvate -> ATP + Phosphate + Pyruvate + H+  (cytosol)

2. Acetyl-CoA:formate C-acetyltransferase (rxn00157), EC 2.3.1.54
   CoA + Pyruvate -> Acetyl-CoA + Formate  (cytosol)

3. Acetyl-CoA hydrolase (rxn00170), EC 3.1.2.1
   H2O + Acetyl-CoA -> CoA + Acetate + H+  (cytosol)

4. Acetyl-CoA:propanoate CoA-transferase (rxn00677), EC 2.8.3.1
   Acetyl-CoA + Propionate <-> Acetate + Propionyl-CoA  (cytosol)

5. (S)-Malate:NADP+ oxidoreductase(oxaloacetate-decarboxylating) (rxn00159), EC 1.1.1.38, 1.1.1.39, 1.1.1.40, 4.1.1.3
   NAD + L-Malate <-> NADH + CO2 + Pyruvate  (cytosol)

6. (S)-Malate:NADP+ oxidoreductase(oxaloacetate-decarboxylating) (rxn00161), EC 1.1.1.38, 1.1.1.39, 1.1.1.40, 4.1.1.3
   NADP + L-Malate <-> NADPH + CO2 + Pyruvate  (cytosol)

7. (R)-Lactate:NAD+ oxidoreductase (rxn00500), EC 1.1.1.28
   NADH + Pyruvate + H+ -> NAD + D-Lactate  (cytosol)

8. (R)-Lactate:ferricytochrome-c 2-oxidoreductase (rxn00146), EC 1.1.2.4, 1.1.2.5
   2 Cytochrome c3+ + D-Lactate -> Pyruvate + 2 H+ + 2 Cytochrome c2+  (cytosol)

9. Acetyl adenylate:CoA ligase (AMP-forming) (rxn00176), EC 6.2.1.1
   CoA + Acetyl adenylate -> AMP + Acetyl-CoA  (cytosol)

10. Acetate:CoA ligase (AMP-forming) (rxn00226), EC 6.2.1.1
   PPi + Acetyl adenylate -> ATP + Acetate + H+  (cytosol)

11. Orthophosphate:oxaloacetate carboxyl-lyase (phosphorylating) (rxn00251), EC 4.1.1.31
   H2O + CO2 + Phosphoenolpyruvate -> Phosphate + Oxaloacetate + 2 H+  (cytosol)

12. Oxaloacetate carboxy-lyase (rxn00162), EC 4.1.1.3
   Oxaloacetate + H+ -> CO2 + Pyruvate  (cytosol)

13. (S)-lactaldehyde:NAD+ oxidoreductase (rxn01053), EC 1.2.1.21, 1.2.1.22
   H2O + NAD + L-Lactaldehyde -> NADH + 2 H+ + L-Lactate  (cytosol)

14. S-(2-Hydroxyacyl)glutathione hydrolase (rxn01274), EC 3.1.2.6
   H2O + (R)-S-Lactoylglutathione -> GSH + H+ + D-Lactate  (cytosol)

15. NTP:pyruvate O2-phosphotransferase (rxn01667), EC 2.7.1.40
   Phosphoenolpyruvate + NDP -> Pyruvate + NTP  (cytosol)

16. (R)-S-Lactoylglutathione methylglyoxal-lyase (isomerizing) (rxn01834), EC 4.4.1.5
   (R)-S-Lactoylglutathione -> GSH + 2-Oxopropanal  (cytosol)

17. Pyruvaldehyde:NAD+ oxidoreductase (rxn00149), EC 1.2.1.22, 1.2.1.23
   H2O + NAD + 2-Oxopropanal -> NADH + Pyruvate + 2 H+  (cytosol)